One carbon pool by folate in Lacticaseibacillus paracasei ATCC 334
Subsystem of KBase model GCF_000014525.1, a genome-scale metabolic model of Lacticaseibacillus paracasei ATCC 334. It holds 8 reactions and 5 genes.
The model file names no subsystems; reactions are grouped by the subsystem or pathway that their identifiers have in BiGG, VMH, KEGG or MetaCyc, so a group may be only a fragment of its pathway.

1. 5-methyltetrahydrofolate:NADP+ oxidoreductase, EC 1.5.1.20
   NADP + 5-Methyltetrahydrofolate <-> NADPH + H+ + 5-10-Methylenetetrahydrofolate  (cytosol)
   Genes: LSEI_0624

2. 5,10-methylenetetrahydrofolate:NADP+ oxidoreductase, EC 1.5.1.5
   NADP + 5-10-Methylenetetrahydrofolate <-> NADPH + 5-10-Methenyltetrahydrofolate  (cytosol)
   Genes: LSEI_1639

3. 5,10-Methenyltetrahydrofolate 5-hydrolase(decyclizing), EC 3.5.4.9
   H2O + 5-10-Methenyltetrahydrofolate <-> H+ + 10-Formyltetrahydrofolate  (cytosol)
   Genes: LSEI_1460 or LSEI_1639

4. Formate:tetrahydrofolate ligase (ADP-forming), EC 6.3.4.3
   ATP + Formate + Tetrahydrofolate <-> ADP + Phosphate + 10-Formyltetrahydrofolate  (cytosol)
   Genes: LSEI_1460

5. 5-methyltetrahydrofolate:NAD+ oxidoreductase, EC 1.5.1.20
   NAD + 5-Methyltetrahydrofolate <-> NADH + H+ + 5-10-Methylenetetrahydrofolate  (cytosol)
   Genes: LSEI_0624

6. 5-Formyltetrahydrofolate cyclo-ligase (ADP-forming), EC 6.3.3.2
   ATP + 5-Formyltetrahydrofolate -> ADP + Phosphate + 5-10-Methenyltetrahydrofolate  (cytosol)
   Genes: LSEI_0736

7. 5,6,7,8-Tetrahydrofolate:NADP+ oxidoreductase, EC 1.5.1.3
   NADP + Tetrahydrofolate <-> NADPH + H+ + Dihydrofolate  (cytosol)
   Genes: LSEI_1388

8. Dihydrofolate:NADP+ oxidoreductase, EC 1.5.1.3
   NADP + Dihydrofolate <-> NADPH + H+ + Folate  (cytosol)
   Genes: LSEI_1388

Genes: LSEI_0624, LSEI_1639, LSEI_1460, LSEI_0736, LSEI_1388